One subsystem of Model Exported from COBRA Toolbox (hongzhonglu/yeast_GEM_multi_omics_analysis), a genome-scale metabolic model of Saccharomyces cerevisiae S288C: 14 reactions and 8 genes.

reaction | equation | compartment | EC | gene rule | PMID
4-amino-5-hydroxymethyl-2-methylpyrimidine synthetase | 5'-phosphoribosyl-5-aminoimidazole -> 4-amino-5-hydroxymethyl-2-methylpyrimidine + glycolaldehyde + H+ + phosphate | cytoplasm | - | THI5 | -
hydroxymethylpyrimidine kinase (ATP) | 4-amino-5-hydroxymethyl-2-methylpyrimidine + ATP -> 4-amino-2-methyl-5-phosphomethylpyrimidine + ADP + H+ | cytoplasm | - | THI20 or THI21 or THI22 | -
phosphomethylpyrimidine kinase | 4-amino-2-methyl-5-phosphomethylpyrimidine + ATP -> 4-amino-2-methyl-5-diphosphomethylpyrimidine + ADP | cytoplasm | - | THI20 or THI21 or THI22 | -
thiamine-phosphate diphosphorylase | 4-amino-2-methyl-5-diphosphomethylpyrimidine + 4-methyl-5-(2-phosphonooxyethyl)thiazole + H+ -> diphosphate + TMP | cytoplasm | - | THI6 | -
thiamin phosphatase | H2O + TMP -> phosphate + thiamine | cytoplasm | - | DIA3 | -
thiamine diphosphokinase | ATP + thiamine -> AMP + H+ + TDP | cytoplasm | - | THI80 | -
thiamine-diphosphate kinase | ATP + TDP -> ADP + thiamine(1+) triphosphate(4-) | cytoplasm | - | THI80 | -
thiaminase | H2O + thiamine -> 4-amino-5-hydroxymethyl-2-methylpyrimidine + 5-(2-hydroxyethyl)-4-methylthiazole + H+ | cytoplasm | - | - | -
hydroxyethylthiazole kinase | 5-(2-hydroxyethyl)-4-methylthiazole + ATP -> 4-methyl-5-(2-phosphonooxyethyl)thiazole + ADP + H+ | cytoplasm | - | THI6 | -
thiamine-phosphate kinase | ATP + TMP -> ADP + TDP | cytoplasm | - | - | -
thiamine phosphate synthase | 4-amino-2-methyl-5-diphosphomethylpyrimidine + 2 H+ + 2-(2-carboxy-4-methylthiazol-5-yl)ethyl phosphate <-> CO2 + diphosphate + TMP | cytoplasm | - | THI6 | -
thiazole phosphate synthesis (ribose 5-phosphate) | H+ + L-cysteine + L-glycine + O-acetyl-L-homoserine + ribose-5-phosphate -> 4-methyl-5-(2-phosphonooxyethyl)thiazole + acetate + ammonium + CO2 + gamma-aminobutyrate + 3 H2O + pyruvate | cytoplasm | - | - | -
thiazole phosphate synthesis (xylulose 5-phosphate) | D-xylulose 5-phosphate + H+ + L-cysteine + L-glycine + O-acetyl-L-homoserine -> 4-methyl-5-(2-phosphonooxyethyl)thiazole + acetate + ammonium + CO2 + gamma-aminobutyrate + 3 H2O + pyruvate | cytoplasm | - | - | -
Thiamine thiazole synthase (Thiazole biosynthetic enzyme) | L-glycine + NAD + Sulfur donor <-> 3 H2O + nicotinamide + ADP-5-ethyl-4-methylthiazole-2-carboxylate | cytoplasm | - | THI4 | -

Subsystem: Thiamine metabolism